One subsystem of AGORA2 Salmonella enterica subsp enterica serovar Typhimurium str STm3, a genome-scale metabolic model of Salmonella enterica subsp enterica serovar Typhimurium str STm3, version 2.01: 3 reactions and 1 gene.

1. 3-fluorocyclohexadiene-cis,cis-1,2-diol-1-carboxylate:NAD+oxidoreductase (decarboxylating)
   3-Fluorocyclohexadiene-cis,cis-1,2-diol-1-carboxylate + NAD+ → 3-Fluorocatechol + CO2 + NADH  (cytosol)
   Genes: WP_000145522.1

2. 4-fluorocyclohexadiene-cis,cis-1,2-diol-1-carboxylate:NAD+oxidoreductase (decarboxylating)
   4-Fluorocyclohexadiene-cis,cis-1,2-diol-1-carboxylate + NAD+ ⇌ 4-Fluorocatechol + CO2 + NADH  (cytosol)
   Genes: WP_000145522.1

3. 5-Fluorocyclohexadiene-cis,cis-1,2-diol-1-carboxylate:NAD+oxidoreductase (decarboxylating)
   5-Fluorocyclohexadiene-cis,cis-1,2-diol-1-carboxylate + NAD+ ⇌ 4-Fluorocatechol + CO2 + NADH  (cytosol)
   Genes: WP_000145522.1

Subsystem: Fluorobenzoate degradation